Fatty Acid Degradation in Roseburia intestinalis L1 82
Subsystem of EMBL GEMs Roseburia intestinalis L1 82, a genome-scale metabolic model of Roseburia intestinalis L1 82. It holds 3 reactions and 2 genes.
The model file names no subsystems; reactions are grouped by the subsystem or pathway that their identifiers have in BiGG, VMH, KEGG or MetaCyc, so a group may be only a fragment of its pathway.

- Crotonoyl-CoA + H+ + Nicotinamide adenine dinucleotide - reduced -> Butanoyl-CoA + Nicotinamide adenine dinucleotide in the cytosol. Acyl-CoA dehydrogenase (butanoyl-CoA) (EC 1.3.99.2), encoded by WP_006855164.1.
- H+ + Trans-Hex-2-enoyl-CoA + Nicotinamide adenine dinucleotide - reduced -> Hexanoyl-CoA (n-C6:0CoA) + Nicotinamide adenine dinucleotide in the cytosol. Acyl-CoA dehydrogenase (hexanoyl-CoA) (EC 1.3.1.44), encoded by WP_006855164.1.
- ATP + Coenzyme A + Tetradecanoate (n-C14:0) -> AMP + Diphosphate + Tetradecanoyl-CoA (n-C14:0CoA) in the cytosol. Fatty acid  CoA ligase  tetradecanoate, encoded by WP_006859008.1.